SRR9220420.asm1 (Gibbons-Lab/2021_microbiome_course_data): Purine metabolism (De novo)
Organism: an organism or community that the file does not name
3 reactions and 3 genes.
The model file names no subsystems; reactions are grouped by the subsystem or pathway that their identifiers have in BiGG, VMH, KEGG or MetaCyc, so a group may be only a fragment of its pathway.

1. Phosphoribosylamine---glycine ligase, EC 6.3.4.13
   ATP + Glycine + 5-Phospho-beta-D-ribosylamine ⇌ ADP + N1-(5-Phospho-D-ribosyl)glycinamide + H+ + Phosphate  (cytosol)
   Genes: k141_70_46

2. Phosphoribosylformylglycinamidine cyclo-ligase, EC 6.3.3.1
   ATP + 2-(Formamido)-N1-(5-phospho-D-ribosyl)acetamidine → ADP + 5-amino-1-(5-phospho-D-ribosyl)imidazole + Phosphate + H+  (cytosol)
   Genes: k141_70_57

3. Phosphoribosylaminoimidazole carboxylase  ATP dependent
   5-amino-1-(5-phospho-D-ribosyl)imidazole + ATP + CO2 + H2O → 5-amino-1-(5-phospho-D-ribosyl)imidazole-4-carboxylate + ADP + 2 H+ + Phosphate  (cytosol)
   Genes: k141_70_52